One subsystem of AGORA2 Campylobacter jejuni subsp jejuni 6399, a genome-scale metabolic model of Campylobacter jejuni subsp jejuni 6399, version 2.01: 20 reactions and 23 genes.

1. alcohol dehydrogenase (ethanol), EC 1.1.1.1, 1.1.1.71
   Ethanol + NAD+ ⇌ Acetaldehyde + H+ + NADH  (cytosol)
   Genes: (WP_002864264.1 or CJMHH3_RS01225) or (WP_002864264.1 or CJMHH3_RS01225)

2. Aldehyde Dehydrogenase (Acetaldehyde, NAD), EC 1.2.1.3, 1.2.1.5
   Acetaldehyde + H2O + NAD+ → Acetate + 2 H+ + NADH  (cytosol)
   Genes: WP_002864165.1 or WP_002864164.1

3. Acetyl Coenzyme A Synthetase, EC 6.2.1.1
   Acetate + ATP + CoA → Acetyl-CoA + AMP + Diphosphate  (cytosol)
   Genes: WP_002935660.1 or CJMHH3_RS01170

4. Enolase, EC 4.2.1.11
   D-Glycerate 2-phosphate ⇌ H2O + Phosphoenolpyruvate  (cytosol)
   Genes: 1111074.3.497_3.peg

5. Pyruvate Kinase, EC 2.7.1.40
   ADP + H+ + Phosphoenolpyruvate → ATP + Pyruvate  (cytosol)
   Genes: 1111074.3.1388_36.peg

6. L-Lactate Dehydrogenase, EC 1.1.1.27
   L-lactate + NAD+ ⇌ H+ + NADH + Pyruvate  (cytosol)
   Genes: (CJMHH3_RS03140 or WP_019108890.1) or (CJMHH3_RS03140 or WP_019108890.1)

7. phosphoenolpyruvate synthase, EC 2.7.9.2
   ATP + H2O + Pyruvate → AMP + 2 H+ + Phosphoenolpyruvate + phosphate  (cytosol)
   Genes: CJMHH3_RS07935

8. Fructose-Bisphosphate Aldolase, EC 4.1.2.13
   D-Fructose 1,6-bisphosphate ⇌ Dihydroxyacetone phosphate + Glyceraldehyde 3-phosphate  (cytosol)
   Genes: 1111074.3.32_5.peg

9. Triose-Phosphate Isomerase, EC 5.3.1.1
   Dihydroxyacetone phosphate ⇌ Glyceraldehyde 3-phosphate  (cytosol)
   Genes: 1111074.3.1509_45.peg

10. D-Glyceraldehyde-3-phosphate:NADP+ oxidoreductase(phosphorylating), EC 1.2.1.13, 1.2.1.59
   Glyceraldehyde 3-phosphate + NADP+ + phosphate ⇌ 3-Phospho-D-glyceroyl phosphate + H+ + NADPH  (cytosol)
   Genes: 1111074.3.845_12.peg or 1111074.3.846_12.peg

11. Diphosphoglyceromutase, EC 5.4.2.4
   3-Phospho-D-glyceroyl phosphate ⇌ 2,3-bisphosphonato-D-glycerate(5-) + H+  (cytosol)
   Genes: CJMHH3_RS07880

12. Phosphoglycerate Kinase, EC 2.7.2.3
   3-Phospho-D-glycerate + ATP ⇌ 3-Phospho-D-glyceroyl phosphate + ADP  (cytosol)
   Genes: 1111074.3.1510_30.peg

13. Fructose-Bisphosphatase, EC 3.1.3.11
   D-Fructose 1,6-bisphosphate + H2O → D-Fructose 6-phosphate + phosphate  (cytosol)
   Genes: 1111074.3.306_8.peg

14. beta-D-Glucose 6-phosphate ketol-isomerase, EC 5.3.1.9
   beta-D-glucose 6-phosphate ⇌ D-Fructose 6-phosphate  (cytosol)
   Genes: WP_002855462.1 or CJMHH3_RS01160

15. Glucose-6-Phosphate Isomerase, EC 5.3.1.9
   D-Glucose 6-phosphate ⇌ D-Fructose 6-phosphate  (cytosol)
   Genes: 1111074.3.218_27.peg

16. pyruvate dehydrogenase (dihydrolipoamide dehydrogenase), EC 1.8.1.4
   dihydrolipoamide + NAD+ → H+ + lipoamide + NADH  (cytosol)
   Genes: CJMHH3_RS05620

17. Phosphoglycerate Mutase, EC 5.4.2.1, 5.4.2.11, 5.4.2.12
   D-Glycerate 2-phosphate ⇌ 3-Phospho-D-glycerate  (cytosol)
   Genes: 1111074.3.901_34.peg

18. Phosphoglucomutase, EC 5.4.2.2, 5.4.2.5, 5.4.2.8
   D-Glucose 1-phosphate ⇌ D-Glucose 6-phosphate  (cytosol)
   Genes: CJMHH3_RS07880

19. alpha-D-Glucose 6-phosphate ketol-isomerase, EC 5.3.1.9
   D-Glucose 6-phosphate ⇌ beta-D-glucose 6-phosphate  (cytosol)
   Genes: WP_002855462.1 or CJMHH3_RS01160

20. D-Glyceraldehyde:NAD+ Oxidoreductase Ec:1.2.1.3
   D-Glyceraldehyde + H2O + NAD+ ⇌ D-glycerate + 2 H+ + NADH  (cytosol)
   Genes: WP_002864165.1 or WP_002864164.1

Subsystem: Glycolysis/gluconeogenesis